A KEGG organism pathway
Organism: Pontibacillus sp. ALD_SL1 (Prokaryotes > Bacteria > Bacilli > Pontibacillus)
The steps and any description are KEGG's general ones. This genome's genes are matched to them by orthology.
Only part of this genome's gene assignments is listed here.

[Reactions]
Acetoacetyl-CoA => Acetyl-CoA. 2 Acetyl-CoA <=> CoA + Acetoacetyl-CoA (R00238, EC 2.3.1.9). Catalysed by acetyl-CoA C-acetyltransferase: IMZ31_17710.
[Dihydrolipoyllysine-residue succinyltransferase] S-glutaryldihydrolipoyllysine => Glutaryl-CoA. Glutaryl-CoA + Enzyme N6-(dihydrolipoyl)lysine <=> CoA + [Dihydrolipoyllysine-residue succinyltransferase] S-glutaryldihydrolipoyllysine (R02571, EC 2.3.1.61). Catalysed by 2-oxoglutarate dehydrogenase E2 component (dihydrolipoamide succinyltransferase): odhB (IMZ31_03135).
Enzyme N6-(dihydrolipoyl)lysine => Enzyme N6-(lipoyl)lysine. Enzyme N6-(dihydrolipoyl)lysine + NAD+ <=> Enzyme N6-(lipoyl)lysine + NADH + H+ (R07618, EC 1.8.1.4). Catalysed by dihydrolipoyl dehydrogenase: lpdA (IMZ31_07705), lpdA (IMZ31_12390).
D-Lysine <=> 6-Amino-2-oxohexanoate. D-Lysine + 2-Oxo acid <=> 6-Amino-2-oxohexanoate + D-Amino acid (R02851, EC 2.6.1.21). Catalysed by D-alanine transaminase: dat (IMZ31_03435).

This pathway is Lysine degradation - Pontibacillus sp. ALD_SL1.
KEGG pathway pona00310
Class: Metabolism > Amino acid metabolism
